Transport in an organism or community that the file does not name (part 36 of 103)
Subsystem of modelKMX_Insulin (edkerk/pcSecYeastSpecies), a genome-scale metabolic model of an organism or community that the file does not name. It holds 21468 reactions and 269 genes.
The model file names no subsystems; reactions are grouped by the subsystem or pathway that their identifiers have in BiGG, VMH, KEGG or MetaCyc, so a group may be only a fragment of its pathway.

reaction | equation | compartment | EC | gene rule | PMID
KLMA_30502_OG_M1_M8_COPII_TransM_ERGL1B_sec_Sec12p_Sar1p_Sec23p_Sec24p_Bet1p_Bos1p_complex Pre budding complex forming for soluble proteins | H2O[endoplasmic reticulum] + GTP [endoplasmic reticulum] + KLMA_30502_OG_M1_M8 [endoplasmic reticulum] → H+[endoplasmic reticulum] + GDP [endoplasmic reticulum] + phosphate [endoplasmic reticulum] + KLMA_30502_OG_M1_M8_COP_coated [endoplasmic reticulum] | several | - | - | -
KLMA_30502_OG_M1_M8_COPII_common_ERGLA_Sec12p_Sar1p_Sec23p_Sec24p_Erv29p COPII formation | KLMA_30502_OG_M1_M8_COP_coated [endoplasmic reticulum] → KLMA 30502 OG M1 M8 COP coated [cytoplasm] | several | - | - | -
KLMA_30502_OG_M1_M8_COPII_common_ERGLA_Ypt1p_Uso1p_bug1p_Bet3p_Bet5p_Trs20p_Trs23p_Trs31p_Trs33p COPII fusion | H2O [cytoplasm] + GTP [cytoplasm] + KLMA 30502 OG M1 M8 COP coated [cytoplasm] → H+ [cytoplasm] + phosphate [cytoplasm] + GDP [cytoplasm] + KLMA 30502 OG M1 M8[Golgi] [Golgi] | several | - | - | -
KLMA 30502 OG M1 M9 ERAD misfold sec Kar2p complex | 25 H2O[endoplasmic reticulum] + 25 ATP [endoplasmic reticulum] + KLMA_30502_OG_M1_M9 [endoplasmic reticulum] → 25 H+[endoplasmic reticulum] + 25 phosphate [endoplasmic reticulum] + 25 ADP [endoplasmic reticulum] + KLMA_30502_OG_M1_M9_misf [endoplasmic reticulum] | several | - | - | -
KLMA_30502_OG_M1_M9_ER demanosylation_s_ERAD3A_sec_Mns1p_complex | 5 H2O[endoplasmic reticulum] + KLMA_30502_OG_M1_M9_misf_G1 [endoplasmic reticulum] → 5 D-mannose [endoplasmic reticulum] + KLMA_30502_OG_M1_M9_misf_G2 [endoplasmic reticulum] | several | - | - | -
KLMA_30502_OG_M1_M9_ERNG_FL_NG_Htm1p_Pdi1P complex ER demanosylation | 5 H2O[endoplasmic reticulum] + KLMA_30502_OG_M1_M9_misf_G2 [endoplasmic reticulum] → 5 D-mannose [endoplasmic reticulum] + KLMA_30502_OG_M1_M9_misf_G3 [endoplasmic reticulum] | several | - | - | -
KLMA 30502 OG M1 M9 cycle accumulation sec acc kar2p complex | 250 H2O[endoplasmic reticulum] + 250 ATP [endoplasmic reticulum] + KLMA_30502_OG_M1_M9_misf2 [endoplasmic reticulum] → 250 H+[endoplasmic reticulum] + 250 phosphate [endoplasmic reticulum] + 250 ADP [endoplasmic reticulum] + KLMA_30502_OG_M1_M9_misfolding_acc [endoplasmic reticulum] | several | - | - | -
KLMA_30512_ERNG_FLI_NG_Cwh41p_complex ER Glycan trimming I | H2O[endoplasmic reticulum] + KLMA_30512_G3M9 [endoplasmic reticulum] → D-glucose[endoplasmic reticulum] + KLMA_30512_G2M9 [endoplasmic reticulum] | several | - | - | -
KLMA_30512_ERNG_FLII_NG_Rot2p_complex ER Glycan trimming II | H2O[endoplasmic reticulum] + KLMA_30512_G2M9 [endoplasmic reticulum] → D-glucose[endoplasmic reticulum] + KLMA_30512_G1M9 [endoplasmic reticulum] | several | - | - | -
KLMA_30512_ERNG_FLIII_NG_Rot2p_complex ER Glycan trimming III | H2O[endoplasmic reticulum] + KLMA_30512_G1M9 [endoplasmic reticulum] → D-glucose[endoplasmic reticulum] + KLMA_30512_M9 [endoplasmic reticulum] | several | - | - | -
KLMA_30512_ERNG_FLIV_NG_Mns1p_complex ER demanosylation I | H2O[endoplasmic reticulum] + KLMA_30512_M9 [endoplasmic reticulum] → D-mannose [endoplasmic reticulum] + KLMA_30512_M8 [endoplasmic reticulum] | several | - | - | -
KLMA_30512_M8_COPII_TransM_ERGL1B_sec_Sec12p_Sar1p_Sec23p_Sec24p_Bet1p_Bos1p_complex Pre budding complex forming for soluble proteins | H2O[endoplasmic reticulum] + GTP [endoplasmic reticulum] + KLMA_30512_M8 [endoplasmic reticulum] → H+[endoplasmic reticulum] + GDP [endoplasmic reticulum] + phosphate [endoplasmic reticulum] + KLMA_30512_M8_COP_coated [endoplasmic reticulum] | several | - | - | -
KLMA_30512_M8_COPII_common_ERGLA_Sec12p_Sar1p_Sec23p_Sec24p_Erv29p COPII formation | KLMA_30512_M8_COP_coated [endoplasmic reticulum] → KLMA 30512 M8 COP coated [cytoplasm] | several | - | - | -
KLMA_30512_M8_COPII_common_ERGLA_Ypt1p_Uso1p_bug1p_Bet3p_Bet5p_Trs20p_Trs23p_Trs31p_Trs33p COPII fusion | H2O [cytoplasm] + GTP [cytoplasm] + KLMA 30512 M8 COP coated [cytoplasm] → H+ [cytoplasm] + phosphate [cytoplasm] + GDP [cytoplasm] + KLMA 30512 M8[Golgi] [Golgi] | several | - | - | -
KLMA 30512 M9 ERAD misfold sec Kar2p complex | 8 H2O[endoplasmic reticulum] + 8 ATP [endoplasmic reticulum] + KLMA_30512_M9 [endoplasmic reticulum] → 8 H+[endoplasmic reticulum] + 8 phosphate [endoplasmic reticulum] + 8 ADP [endoplasmic reticulum] + KLMA_30512_M9_misf [endoplasmic reticulum] | several | - | - | -
KLMA_30512_M9_ER demanosylation_s_ERAD3A_sec_Mns1p_complex | H2O[endoplasmic reticulum] + KLMA_30512_M9_misf_G1 [endoplasmic reticulum] → D-mannose [endoplasmic reticulum] + KLMA_30512_M9_misf_G2 [endoplasmic reticulum] | several | - | - | -
KLMA_30512_M9_ERNG_FL_NG_Htm1p_Pdi1P complex ER demanosylation | H2O[endoplasmic reticulum] + KLMA_30512_M9_misf_G2 [endoplasmic reticulum] → D-mannose [endoplasmic reticulum] + KLMA_30512_M9_misf_G3 [endoplasmic reticulum] | several | - | - | -
KLMA 30512 M9 cycle accumulation sec acc kar2p complex | 80 H2O[endoplasmic reticulum] + 80 ATP [endoplasmic reticulum] + KLMA_30512_M9_misf2 [endoplasmic reticulum] → 80 H+[endoplasmic reticulum] + 80 phosphate [endoplasmic reticulum] + 80 ADP [endoplasmic reticulum] + KLMA_30512_M9_misfolding_acc [endoplasmic reticulum] | several | - | - | -
KLMA_40137_ERNG_FLI_NG_Cwh41p_complex ER Glycan trimming I | H2O[endoplasmic reticulum] + KLMA_40137_G3M9 [endoplasmic reticulum] → D-glucose[endoplasmic reticulum] + KLMA_40137_G2M9 [endoplasmic reticulum] | several | - | - | -
KLMA_40137_ERNG_FLII_NG_Rot2p_complex ER Glycan trimming II | H2O[endoplasmic reticulum] + KLMA_40137_G2M9 [endoplasmic reticulum] → D-glucose[endoplasmic reticulum] + KLMA_40137_G1M9 [endoplasmic reticulum] | several | - | - | -
KLMA_40137_ERNG_FLIII_NG_Rot2p_complex ER Glycan trimming III | H2O[endoplasmic reticulum] + KLMA_40137_G1M9 [endoplasmic reticulum] → D-glucose[endoplasmic reticulum] + KLMA_40137_M9 [endoplasmic reticulum] | several | - | - | -
KLMA_40137_ERNG_FLIV_NG_Mns1p_complex ER demanosylation I | H2O[endoplasmic reticulum] + KLMA_40137_M9 [endoplasmic reticulum] → D-mannose [endoplasmic reticulum] + KLMA_40137_M8 [endoplasmic reticulum] | several | - | - | -
KLMA_40137_M8_COPII_TransM_ERGL1B_sec_Sec12p_Sar1p_Sec23p_Sec24p_Bet1p_Bos1p_complex Pre budding complex forming for soluble proteins | H2O[endoplasmic reticulum] + GTP [endoplasmic reticulum] + KLMA_40137_M8 [endoplasmic reticulum] → H+[endoplasmic reticulum] + GDP [endoplasmic reticulum] + phosphate [endoplasmic reticulum] + KLMA_40137_M8_COP_coated [endoplasmic reticulum] | several | - | - | -
KLMA_40137_M8_COPII_common_ERGLA_Sec12p_Sar1p_Sec23p_Sec24p_Erv29p COPII formation | KLMA_40137_M8_COP_coated [endoplasmic reticulum] → KLMA 40137 M8 COP coated [cytoplasm] | several | - | - | -
KLMA_40137_M8_COPII_common_ERGLA_Ypt1p_Uso1p_bug1p_Bet3p_Bet5p_Trs20p_Trs23p_Trs31p_Trs33p COPII fusion | H2O [cytoplasm] + GTP [cytoplasm] + KLMA 40137 M8 COP coated [cytoplasm] → H+ [cytoplasm] + phosphate [cytoplasm] + GDP [cytoplasm] + KLMA 40137 M8[Golgi] [Golgi] | several | - | - | -
KLMA 40137 M9 ERAD misfold sec Kar2p complex | 15 H2O[endoplasmic reticulum] + 15 ATP [endoplasmic reticulum] + KLMA_40137_M9 [endoplasmic reticulum] → 15 H+[endoplasmic reticulum] + 15 phosphate [endoplasmic reticulum] + 15 ADP [endoplasmic reticulum] + KLMA_40137_M9_misf [endoplasmic reticulum] | several | - | - | -
KLMA_40137_M9_ER demanosylation_s_ERAD3A_sec_Mns1p_complex | H2O[endoplasmic reticulum] + KLMA_40137_M9_misf_G1 [endoplasmic reticulum] → D-mannose [endoplasmic reticulum] + KLMA_40137_M9_misf_G2 [endoplasmic reticulum] | several | - | - | -
KLMA_40137_M9_ERNG_FL_NG_Htm1p_Pdi1P complex ER demanosylation | H2O[endoplasmic reticulum] + KLMA_40137_M9_misf_G2 [endoplasmic reticulum] → D-mannose [endoplasmic reticulum] + KLMA_40137_M9_misf_G3 [endoplasmic reticulum] | several | - | - | -
KLMA 40137 M9 cycle accumulation sec acc kar2p complex | 150 H2O[endoplasmic reticulum] + 150 ATP [endoplasmic reticulum] + KLMA_40137_M9_misf2 [endoplasmic reticulum] → 150 H+[endoplasmic reticulum] + 150 phosphate [endoplasmic reticulum] + 150 ADP [endoplasmic reticulum] + KLMA_40137_M9_misfolding_acc [endoplasmic reticulum] | several | - | - | -
KLMA 40289 ERAD misfold sec Kar2p complex | 4 H2O[endoplasmic reticulum] + 4 ATP [endoplasmic reticulum] + KLMA_40289 [endoplasmic reticulum] → 4 H+[endoplasmic reticulum] + 4 phosphate [endoplasmic reticulum] + 4 ADP [endoplasmic reticulum] + KLMA_40289_misf [endoplasmic reticulum] | several | - | - | -
KLMA 40289 cycle accumulation sec acc kar2p complex | 40 H2O[endoplasmic reticulum] + 40 ATP [endoplasmic reticulum] + KLMA_40289_misf2 [endoplasmic reticulum] → 40 H+[endoplasmic reticulum] + 40 phosphate [endoplasmic reticulum] + 40 ADP [endoplasmic reticulum] + KLMA_40289_misfolding_acc [endoplasmic reticulum] | several | - | - | -
KLMA_40289_s_COPII_normal_ERGL1A_sec_Sec12p_Sar1p_Sec23p_Sec24p_Erv29p_Bet1p_Bos1p_complex Pre budding complex forming for soluble proteins | H2O[endoplasmic reticulum] + GTP [endoplasmic reticulum] + KLMA_40289 [endoplasmic reticulum] → H+[endoplasmic reticulum] + GDP [endoplasmic reticulum] + phosphate [endoplasmic reticulum] + KLMA_40289_COP_coated [endoplasmic reticulum] | several | - | - | -
KLMA_40289_COPII_common_ERGLA_Sec12p_Sar1p_Sec23p_Sec24p_Erv29p COPII formation | KLMA_40289_COP_coated [endoplasmic reticulum] → KLMA 40289 COP coated [cytoplasm] | several | - | - | -
KLMA_40289_COPII_common_ERGLA_Ypt1p_Uso1p_bug1p_Bet3p_Bet5p_Trs20p_Trs23p_Trs31p_Trs33p COPII fusion | H2O [cytoplasm] + GTP [cytoplasm] + KLMA 40289 COP coated [cytoplasm] → H+ [cytoplasm] + phosphate [cytoplasm] + GDP [cytoplasm] + KLMA_40289[Golgi] [Golgi] | several | - | - | -
KLMA 40448 ERAD misfold sec Kar2p complex | 4 H2O[endoplasmic reticulum] + 4 ATP [endoplasmic reticulum] + KLMA_40448 [endoplasmic reticulum] → 4 H+[endoplasmic reticulum] + 4 phosphate [endoplasmic reticulum] + 4 ADP [endoplasmic reticulum] + KLMA_40448_misf [endoplasmic reticulum] | several | - | - | -
KLMA 40448 cycle accumulation sec acc kar2p complex | 40 H2O[endoplasmic reticulum] + 40 ATP [endoplasmic reticulum] + KLMA_40448_misf2 [endoplasmic reticulum] → 40 H+[endoplasmic reticulum] + 40 phosphate [endoplasmic reticulum] + 40 ADP [endoplasmic reticulum] + KLMA_40448_misfolding_acc [endoplasmic reticulum] | several | - | - | -
KLMA_40448_s_COPII_normal_ERGL1A_sec_Sec12p_Sar1p_Sec23p_Sec24p_Erv29p_Bet1p_Bos1p_complex Pre budding complex forming for soluble proteins | H2O[endoplasmic reticulum] + GTP [endoplasmic reticulum] + KLMA_40448 [endoplasmic reticulum] → H+[endoplasmic reticulum] + GDP [endoplasmic reticulum] + phosphate [endoplasmic reticulum] + KLMA_40448_COP_coated [endoplasmic reticulum] | several | - | - | -
KLMA_40448_COPII_common_ERGLA_Sec12p_Sar1p_Sec23p_Sec24p_Erv29p COPII formation | KLMA_40448_COP_coated [endoplasmic reticulum] → KLMA 40448 COP coated [cytoplasm] | several | - | - | -
KLMA_40448_COPII_common_ERGLA_Ypt1p_Uso1p_bug1p_Bet3p_Bet5p_Trs20p_Trs23p_Trs31p_Trs33p COPII fusion | H2O [cytoplasm] + GTP [cytoplasm] + KLMA 40448 COP coated [cytoplasm] → H+ [cytoplasm] + phosphate [cytoplasm] + GDP [cytoplasm] + KLMA_40448[Golgi] [Golgi] | several | - | - | -
KLMA_40481_OG_M1_ERNG_FLI_NG_Cwh41p_complex ER Glycan trimming I | 4 H2O[endoplasmic reticulum] + KLMA_40481_OG_M1_G3M9 [endoplasmic reticulum] → 4 D-glucose[endoplasmic reticulum] + KLMA_40481_OG_M1_G2M9 [endoplasmic reticulum] | several | - | - | -
KLMA_40481_OG_M1_ERNG_FLII_NG_Rot2p_complex ER Glycan trimming II | 4 H2O[endoplasmic reticulum] + KLMA_40481_OG_M1_G2M9 [endoplasmic reticulum] → 4 D-glucose[endoplasmic reticulum] + KLMA_40481_OG_M1_G1M9 [endoplasmic reticulum] | several | - | - | -
KLMA_40481_OG_M1_ERNG_FLIII_NG_Rot2p_complex ER Glycan trimming III | 4 H2O[endoplasmic reticulum] + KLMA_40481_OG_M1_G1M9 [endoplasmic reticulum] → 4 D-glucose[endoplasmic reticulum] + KLMA_40481_OG_M1_M9 [endoplasmic reticulum] | several | - | - | -
KLMA_40481_OG_M1_ERNG_FLIV_NG_Mns1p_complex ER demanosylation I | 4 H2O[endoplasmic reticulum] + KLMA_40481_OG_M1_M9 [endoplasmic reticulum] → 4 D-mannose [endoplasmic reticulum] + KLMA_40481_OG_M1_M8 [endoplasmic reticulum] | several | - | - | -
KLMA_40481_OG_M1_M8_s_COPII_normal_ERGL1A_sec_Sec12p_Sar1p_Sec23p_Sec24p_Erv29p_Bet1p_Bos1p_complex Pre budding complex forming for soluble proteins | H2O[endoplasmic reticulum] + GTP [endoplasmic reticulum] + KLMA_40481_OG_M1_M8 [endoplasmic reticulum] → H+[endoplasmic reticulum] + GDP [endoplasmic reticulum] + phosphate [endoplasmic reticulum] + KLMA_40481_OG_M1_M8_COP_coated [endoplasmic reticulum] | several | - | - | -
KLMA_40481_OG_M1_M8_COPII_common_ERGLA_Sec12p_Sar1p_Sec23p_Sec24p_Erv29p COPII formation | KLMA_40481_OG_M1_M8_COP_coated [endoplasmic reticulum] → KLMA 40481 OG M1 M8 COP coated [cytoplasm] | several | - | - | -
KLMA_40481_OG_M1_M8_COPII_common_ERGLA_Ypt1p_Uso1p_bug1p_Bet3p_Bet5p_Trs20p_Trs23p_Trs31p_Trs33p COPII fusion | H2O [cytoplasm] + GTP [cytoplasm] + KLMA 40481 OG M1 M8 COP coated [cytoplasm] → H+ [cytoplasm] + phosphate [cytoplasm] + GDP [cytoplasm] + KLMA 40481 OG M1 M8[Golgi] [Golgi] | several | - | - | -
KLMA 40481 OG M1 M9 ERAD misfold sec Kar2p complex | 20 H2O[endoplasmic reticulum] + 20 ATP [endoplasmic reticulum] + KLMA_40481_OG_M1_M9 [endoplasmic reticulum] → 20 H+[endoplasmic reticulum] + 20 phosphate [endoplasmic reticulum] + 20 ADP [endoplasmic reticulum] + KLMA_40481_OG_M1_M9_misf [endoplasmic reticulum] | several | - | - | -
KLMA_40481_OG_M1_M9_ER demanosylation_s_ERAD3A_sec_Mns1p_complex | 4 H2O[endoplasmic reticulum] + KLMA_40481_OG_M1_M9_misf_G1 [endoplasmic reticulum] → 4 D-mannose [endoplasmic reticulum] + KLMA_40481_OG_M1_M9_misf_G2 [endoplasmic reticulum] | several | - | - | -
KLMA_40481_OG_M1_M9_ERNG_FL_NG_Htm1p_Pdi1P complex ER demanosylation | 4 H2O[endoplasmic reticulum] + KLMA_40481_OG_M1_M9_misf_G2 [endoplasmic reticulum] → 4 D-mannose [endoplasmic reticulum] + KLMA_40481_OG_M1_M9_misf_G3 [endoplasmic reticulum] | several | - | - | -
KLMA 40481 OG M1 M9 cycle accumulation sec acc kar2p complex | 200 H2O[endoplasmic reticulum] + 200 ATP [endoplasmic reticulum] + KLMA_40481_OG_M1_M9_misf2 [endoplasmic reticulum] → 200 H+[endoplasmic reticulum] + 200 phosphate [endoplasmic reticulum] + 200 ADP [endoplasmic reticulum] + KLMA_40481_OG_M1_M9_misfolding_acc [endoplasmic reticulum] | several | - | - | -
KLMA_40599_ERNG_FLI_NG_Cwh41p_complex ER Glycan trimming I | 2 H2O[endoplasmic reticulum] + KLMA_40599_G3M9 [endoplasmic reticulum] → 2 D-glucose[endoplasmic reticulum] + KLMA_40599_G2M9 [endoplasmic reticulum] | several | - | - | -
KLMA_40599_ERNG_FLII_NG_Rot2p_complex ER Glycan trimming II | 2 H2O[endoplasmic reticulum] + KLMA_40599_G2M9 [endoplasmic reticulum] → 2 D-glucose[endoplasmic reticulum] + KLMA_40599_G1M9 [endoplasmic reticulum] | several | - | - | -
KLMA_40599_ERNG_FLIII_NG_Rot2p_complex ER Glycan trimming III | 2 H2O[endoplasmic reticulum] + KLMA_40599_G1M9 [endoplasmic reticulum] → 2 D-glucose[endoplasmic reticulum] + KLMA_40599_M9 [endoplasmic reticulum] | several | - | - | -
KLMA_40599_ERNG_FLIV_NG_Mns1p_complex ER demanosylation I | 2 H2O[endoplasmic reticulum] + KLMA_40599_M9 [endoplasmic reticulum] → 2 D-mannose [endoplasmic reticulum] + KLMA_40599_M8 [endoplasmic reticulum] | several | - | - | -
KLMA_40599_M8_COPII_TransM_ERGL1B_sec_Sec12p_Sar1p_Sec23p_Sec24p_Bet1p_Bos1p_complex Pre budding complex forming for soluble proteins | H2O[endoplasmic reticulum] + GTP [endoplasmic reticulum] + KLMA_40599_M8 [endoplasmic reticulum] → H+[endoplasmic reticulum] + GDP [endoplasmic reticulum] + phosphate [endoplasmic reticulum] + KLMA_40599_M8_COP_coated [endoplasmic reticulum] | several | - | - | -
KLMA_40599_M8_COPII_common_ERGLA_Sec12p_Sar1p_Sec23p_Sec24p_Erv29p COPII formation | KLMA_40599_M8_COP_coated [endoplasmic reticulum] → KLMA 40599 M8 COP coated [cytoplasm] | several | - | - | -
KLMA_40599_M8_COPII_common_ERGLA_Ypt1p_Uso1p_bug1p_Bet3p_Bet5p_Trs20p_Trs23p_Trs31p_Trs33p COPII fusion | H2O [cytoplasm] + GTP [cytoplasm] + KLMA 40599 M8 COP coated [cytoplasm] → H+ [cytoplasm] + phosphate [cytoplasm] + GDP [cytoplasm] + KLMA 40599 M8[Golgi] [Golgi] | several | - | - | -
KLMA 40599 M9 ERAD misfold sec Kar2p complex | 13 H2O[endoplasmic reticulum] + 13 ATP [endoplasmic reticulum] + KLMA_40599_M9 [endoplasmic reticulum] → 13 H+[endoplasmic reticulum] + 13 phosphate [endoplasmic reticulum] + 13 ADP [endoplasmic reticulum] + KLMA_40599_M9_misf [endoplasmic reticulum] | several | - | - | -
KLMA_30116_GPI_the luminal part of the protein is attached to a GPI anchor via a phosphoethanolaminethe luminal part of the protein is attached to a GPI anchor via a phosphoethanolamine_GPIR_complex | 6-O-2-O-((2-aminoethyl)phosphoryl)-alpha-D-mannosyl-(1-2)-{alpha-D-mannosyl-2-O-((2-aminoethyl)phosphoryl)-(1-2)-alpha-D-mannosyl-(1-6)-2-O-((2-aminoethyl)phosphoryl)-alpha-D-mannosyl-(1-4)-alpha-D-glucosaminyl}-O-acyl-1-phosphatidyl-1D-myo-inositol [endoplasmic reticulum] + KLMA_30116 [endoplasmic reticulum] → H2O[endoplasmic reticulum] + KLMA_30116_GPI_G1 [endoplasmic reticulum] | several | - | - | -
KLMA_30116_GPI_removes the acyl chain from the inositol_Bst1p | KLMA_30116_GPI_G1 [endoplasmic reticulum] → palmitate [endoplasmic reticulum membrane] + KLMA_30116_GPI_G2 [endoplasmic reticulum] | several | - | - | -
KLMA_30116_GPI_removal of the unsaturated acyl chain at the sn-2 position of diacylglycerol to form lyso-GPI_Per1p | H2O[endoplasmic reticulum] + KLMA_30116_GPI_G2 [endoplasmic reticulum] → oleate [endoplasmic reticulum] + KLMA_30116_GPI_G3 [endoplasmic reticulum] | several | - | - | -
KLMA_40599_M9_ER demanosylation_s_ERAD3A_sec_Mns1p_complex | 2 H2O[endoplasmic reticulum] + KLMA_40599_M9_misf_G1 [endoplasmic reticulum] → 2 D-mannose [endoplasmic reticulum] + KLMA_40599_M9_misf_G2 [endoplasmic reticulum] | several | - | - | -
KLMA_40599_M9_ERNG_FL_NG_Htm1p_Pdi1P complex ER demanosylation | 2 H2O[endoplasmic reticulum] + KLMA_40599_M9_misf_G2 [endoplasmic reticulum] → 2 D-mannose [endoplasmic reticulum] + KLMA_40599_M9_misf_G3 [endoplasmic reticulum] | several | - | - | -
KLMA 40599 M9 cycle accumulation sec acc kar2p complex | 130 H2O[endoplasmic reticulum] + 130 ATP [endoplasmic reticulum] + KLMA_40599_M9_misf2 [endoplasmic reticulum] → 130 H+[endoplasmic reticulum] + 130 phosphate [endoplasmic reticulum] + 130 ADP [endoplasmic reticulum] + KLMA_40599_M9_misfolding_acc [endoplasmic reticulum] | several | - | - | -
KLMA 40601 ERAD misfold sec Kar2p complex | 16 H2O[endoplasmic reticulum] + 16 ATP [endoplasmic reticulum] + KLMA_40601 [endoplasmic reticulum] → 16 H+[endoplasmic reticulum] + 16 phosphate [endoplasmic reticulum] + 16 ADP [endoplasmic reticulum] + KLMA_40601_misf [endoplasmic reticulum] | several | - | - | -
KLMA 40601 cycle accumulation sec acc kar2p complex | 160 H2O[endoplasmic reticulum] + 160 ATP [endoplasmic reticulum] + KLMA_40601_misf2 [endoplasmic reticulum] → 160 H+[endoplasmic reticulum] + 160 phosphate [endoplasmic reticulum] + 160 ADP [endoplasmic reticulum] + KLMA_40601_misfolding_acc [endoplasmic reticulum] | several | - | - | -
KLMA_40601_s_COPII_normal_ERGL1A_sec_Sec12p_Sar1p_Sec23p_Sec24p_Erv29p_Bet1p_Bos1p_complex Pre budding complex forming for soluble proteins | H2O[endoplasmic reticulum] + GTP [endoplasmic reticulum] + KLMA_40601 [endoplasmic reticulum] → H+[endoplasmic reticulum] + GDP [endoplasmic reticulum] + phosphate [endoplasmic reticulum] + KLMA_40601_COP_coated [endoplasmic reticulum] | several | - | - | -
KLMA_40601_COPII_common_ERGLA_Sec12p_Sar1p_Sec23p_Sec24p_Erv29p COPII formation | KLMA_40601_COP_coated [endoplasmic reticulum] → KLMA 40601 COP coated [cytoplasm] | several | - | - | -
KLMA_40601_COPII_common_ERGLA_Ypt1p_Uso1p_bug1p_Bet3p_Bet5p_Trs20p_Trs23p_Trs31p_Trs33p COPII fusion | H2O [cytoplasm] + GTP [cytoplasm] + KLMA 40601 COP coated [cytoplasm] → H+ [cytoplasm] + phosphate [cytoplasm] + GDP [cytoplasm] + KLMA_40601[Golgi] [Golgi] | several | - | - | -
KLMA 40604 ERAD misfold sec Kar2p complex | 5 H2O[endoplasmic reticulum] + 5 ATP [endoplasmic reticulum] + KLMA_40604 [endoplasmic reticulum] → 5 H+[endoplasmic reticulum] + 5 phosphate [endoplasmic reticulum] + 5 ADP [endoplasmic reticulum] + KLMA_40604_misf [endoplasmic reticulum] | several | - | - | -
KLMA 40604 cycle accumulation sec acc kar2p complex | 50 H2O[endoplasmic reticulum] + 50 ATP [endoplasmic reticulum] + KLMA_40604_misf2 [endoplasmic reticulum] → 50 H+[endoplasmic reticulum] + 50 phosphate [endoplasmic reticulum] + 50 ADP [endoplasmic reticulum] + KLMA_40604_misfolding_acc [endoplasmic reticulum] | several | - | - | -
KLMA_40604_COPII_TransM_ERGL1B_sec_Sec12p_Sar1p_Sec23p_Sec24p_Bet1p_Bos1p_complex Pre budding complex forming for soluble proteins | H2O[endoplasmic reticulum] + GTP [endoplasmic reticulum] + KLMA_40604 [endoplasmic reticulum] → H+[endoplasmic reticulum] + GDP [endoplasmic reticulum] + phosphate [endoplasmic reticulum] + KLMA_40604_COP_coated [endoplasmic reticulum] | several | - | - | -
KLMA_40604_COPII_common_ERGLA_Sec12p_Sar1p_Sec23p_Sec24p_Erv29p COPII formation | KLMA_40604_COP_coated [endoplasmic reticulum] → KLMA 40604 COP coated [cytoplasm] | several | - | - | -
KLMA_40604_COPII_common_ERGLA_Ypt1p_Uso1p_bug1p_Bet3p_Bet5p_Trs20p_Trs23p_Trs31p_Trs33p COPII fusion | H2O [cytoplasm] + GTP [cytoplasm] + KLMA 40604 COP coated [cytoplasm] → H+ [cytoplasm] + phosphate [cytoplasm] + GDP [cytoplasm] + KLMA_40604[Golgi] [Golgi] | several | - | - | -
KLMA_50145_ERNG_FLI_NG_Cwh41p_complex ER Glycan trimming I | H2O[endoplasmic reticulum] + KLMA_50145_G3M9 [endoplasmic reticulum] → D-glucose[endoplasmic reticulum] + KLMA_50145_G2M9 [endoplasmic reticulum] | several | - | - | -
KLMA_50145_ERNG_FLII_NG_Rot2p_complex ER Glycan trimming II | H2O[endoplasmic reticulum] + KLMA_50145_G2M9 [endoplasmic reticulum] → D-glucose[endoplasmic reticulum] + KLMA_50145_G1M9 [endoplasmic reticulum] | several | - | - | -
KLMA_50145_ERNG_FLIII_NG_Rot2p_complex ER Glycan trimming III | H2O[endoplasmic reticulum] + KLMA_50145_G1M9 [endoplasmic reticulum] → D-glucose[endoplasmic reticulum] + KLMA_50145_M9 [endoplasmic reticulum] | several | - | - | -
KLMA_50145_ERNG_FLIV_NG_Mns1p_complex ER demanosylation I | H2O[endoplasmic reticulum] + KLMA_50145_M9 [endoplasmic reticulum] → D-mannose [endoplasmic reticulum] + KLMA_50145_M8 [endoplasmic reticulum] | several | - | - | -
KLMA_50145_M8_COPII_TransM_ERGL1B_sec_Sec12p_Sar1p_Sec23p_Sec24p_Bet1p_Bos1p_complex Pre budding complex forming for soluble proteins | H2O[endoplasmic reticulum] + GTP [endoplasmic reticulum] + KLMA_50145_M8 [endoplasmic reticulum] → H+[endoplasmic reticulum] + GDP [endoplasmic reticulum] + phosphate [endoplasmic reticulum] + KLMA_50145_M8_COP_coated [endoplasmic reticulum] | several | - | - | -
KLMA_50145_M8_COPII_common_ERGLA_Sec12p_Sar1p_Sec23p_Sec24p_Erv29p COPII formation | KLMA_50145_M8_COP_coated [endoplasmic reticulum] → KLMA 50145 M8 COP coated [cytoplasm] | several | - | - | -
KLMA_50145_M8_COPII_common_ERGLA_Ypt1p_Uso1p_bug1p_Bet3p_Bet5p_Trs20p_Trs23p_Trs31p_Trs33p COPII fusion | H2O [cytoplasm] + GTP [cytoplasm] + KLMA 50145 M8 COP coated [cytoplasm] → H+ [cytoplasm] + phosphate [cytoplasm] + GDP [cytoplasm] + KLMA 50145 M8[Golgi] [Golgi] | several | - | - | -
KLMA 50145 M9 ERAD misfold sec Kar2p complex | 5 H2O[endoplasmic reticulum] + 5 ATP [endoplasmic reticulum] + KLMA_50145_M9 [endoplasmic reticulum] → 5 H+[endoplasmic reticulum] + 5 phosphate [endoplasmic reticulum] + 5 ADP [endoplasmic reticulum] + KLMA_50145_M9_misf [endoplasmic reticulum] | several | - | - | -
KLMA_50145_M9_ER demanosylation_s_ERAD3A_sec_Mns1p_complex | H2O[endoplasmic reticulum] + KLMA_50145_M9_misf_G1 [endoplasmic reticulum] → D-mannose [endoplasmic reticulum] + KLMA_50145_M9_misf_G2 [endoplasmic reticulum] | several | - | - | -
KLMA_50145_M9_ERNG_FL_NG_Htm1p_Pdi1P complex ER demanosylation | H2O[endoplasmic reticulum] + KLMA_50145_M9_misf_G2 [endoplasmic reticulum] → D-mannose [endoplasmic reticulum] + KLMA_50145_M9_misf_G3 [endoplasmic reticulum] | several | - | - | -
KLMA 50145 M9 cycle accumulation sec acc kar2p complex | 50 H2O[endoplasmic reticulum] + 50 ATP [endoplasmic reticulum] + KLMA_50145_M9_misf2 [endoplasmic reticulum] → 50 H+[endoplasmic reticulum] + 50 phosphate [endoplasmic reticulum] + 50 ADP [endoplasmic reticulum] + KLMA_50145_M9_misfolding_acc [endoplasmic reticulum] | several | - | - | -
KLMA_50394_GPI_G6_M9_ER demanosylation_s_ERAD3A_sec_Mns1p_complex | H2O[endoplasmic reticulum] + KLMA_50394_GPI_G6_M9_misf_G1 [endoplasmic reticulum] → D-mannose [endoplasmic reticulum] + KLMA_50394_GPI_G6_M9_misf_G2 [endoplasmic reticulum] | several | - | - | -
KLMA_50394_GPI_G6_M9_ERNG_FL_NG_Htm1p_Pdi1P complex ER demanosylation | H2O[endoplasmic reticulum] + KLMA_50394_GPI_G6_M9_misf_G2 [endoplasmic reticulum] → D-mannose [endoplasmic reticulum] + KLMA_50394_GPI_G6_M9_misf_G3 [endoplasmic reticulum] | several | - | - | -
KLMA 50394 GPI G6 M9 GPImisfoldII | H2O[endoplasmic reticulum] + KLMA_50394_GPI_G6_M9_misf_G3 [endoplasmic reticulum] → 6-O-2-O-alpha-D-mannosyl-(1-2)-{alpha-D-mannosyl-2-O-((2-aminoethyl)phosphoryl)-(1-2)-alpha-D-mannosyl-(1-6)-2-O-((2-aminoethyl)phosphoryl)-alpha-D-mannosyl-(1-4)-alpha-D-glucosaminyl}-O-inositol-P-ceramide C (C26) [endoplasmic reticulum] + KLMA_50394_GPI_G6_M9_misf_G4 [endoplasmic reticulum] | several | - | - | -
KLMA 50394 GPI G6 M9 cycle accumulation sec acc kar2p complex | 40 H2O[endoplasmic reticulum] + 40 ATP [endoplasmic reticulum] + KLMA_50394_GPI_G6_M9_misf2 [endoplasmic reticulum] → 40 H+[endoplasmic reticulum] + 40 phosphate [endoplasmic reticulum] + 40 ADP [endoplasmic reticulum] + KLMA_50394_GPI_G6_M9_misfolding_acc [endoplasmic reticulum] | several | - | - | -
KLMA 50417 ERAD misfold sec Kar2p complex | 5 H2O[endoplasmic reticulum] + 5 ATP [endoplasmic reticulum] + KLMA_50417 [endoplasmic reticulum] → 5 H+[endoplasmic reticulum] + 5 phosphate [endoplasmic reticulum] + 5 ADP [endoplasmic reticulum] + KLMA_50417_misf [endoplasmic reticulum] | several | - | - | -
KLMA 50417 cycle accumulation sec acc kar2p complex | 50 H2O[endoplasmic reticulum] + 50 ATP [endoplasmic reticulum] + KLMA_50417_misf2 [endoplasmic reticulum] → 50 H+[endoplasmic reticulum] + 50 phosphate [endoplasmic reticulum] + 50 ADP [endoplasmic reticulum] + KLMA_50417_misfolding_acc [endoplasmic reticulum] | several | - | - | -
KLMA_50417_COPII_TransM_ERGL1B_sec_Sec12p_Sar1p_Sec23p_Sec24p_Bet1p_Bos1p_complex Pre budding complex forming for soluble proteins | H2O[endoplasmic reticulum] + GTP [endoplasmic reticulum] + KLMA_50417 [endoplasmic reticulum] → H+[endoplasmic reticulum] + GDP [endoplasmic reticulum] + phosphate [endoplasmic reticulum] + KLMA_50417_COP_coated [endoplasmic reticulum] | several | - | - | -
KLMA_50417_COPII_common_ERGLA_Sec12p_Sar1p_Sec23p_Sec24p_Erv29p COPII formation | KLMA_50417_COP_coated [endoplasmic reticulum] → KLMA 50417 COP coated [cytoplasm] | several | - | - | -
KLMA_50417_COPII_common_ERGLA_Ypt1p_Uso1p_bug1p_Bet3p_Bet5p_Trs20p_Trs23p_Trs31p_Trs33p COPII fusion | H2O [cytoplasm] + GTP [cytoplasm] + KLMA 50417 COP coated [cytoplasm] → H+ [cytoplasm] + phosphate [cytoplasm] + GDP [cytoplasm] + KLMA_50417[Golgi] [Golgi] | several | - | - | -
KLMA_50522_ERNG_FLI_NG_Cwh41p_complex ER Glycan trimming I | 9 H2O[endoplasmic reticulum] + KLMA_50522_G3M9 [endoplasmic reticulum] → 9 D-glucose[endoplasmic reticulum] + KLMA_50522_G2M9 [endoplasmic reticulum] | several | - | - | -
KLMA_50522_ERNG_FLII_NG_Rot2p_complex ER Glycan trimming II | 9 H2O[endoplasmic reticulum] + KLMA_50522_G2M9 [endoplasmic reticulum] → 9 D-glucose[endoplasmic reticulum] + KLMA_50522_G1M9 [endoplasmic reticulum] | several | - | - | -
KLMA_50522_ERNG_FLIII_NG_Rot2p_complex ER Glycan trimming III | 9 H2O[endoplasmic reticulum] + KLMA_50522_G1M9 [endoplasmic reticulum] → 9 D-glucose[endoplasmic reticulum] + KLMA_50522_M9 [endoplasmic reticulum] | several | - | - | -
KLMA_50522_ERNG_FLIV_NG_Mns1p_complex ER demanosylation I | 9 H2O[endoplasmic reticulum] + KLMA_50522_M9 [endoplasmic reticulum] → 9 D-mannose [endoplasmic reticulum] + KLMA_50522_M8 [endoplasmic reticulum] | several | - | - | -
KLMA_50522_M8_s_COPII_normal_ERGL1A_sec_Sec12p_Sar1p_Sec23p_Sec24p_Erv29p_Bet1p_Bos1p_complex Pre budding complex forming for soluble proteins | H2O[endoplasmic reticulum] + GTP [endoplasmic reticulum] + KLMA_50522_M8 [endoplasmic reticulum] → H+[endoplasmic reticulum] + GDP [endoplasmic reticulum] + phosphate [endoplasmic reticulum] + KLMA_50522_M8_COP_coated [endoplasmic reticulum] | several | - | - | -
KLMA_50522_M8_COPII_common_ERGLA_Sec12p_Sar1p_Sec23p_Sec24p_Erv29p COPII formation | KLMA_50522_M8_COP_coated [endoplasmic reticulum] → KLMA 50522 M8 COP coated [cytoplasm] | several | - | - | -
KLMA_50522_M8_COPII_common_ERGLA_Ypt1p_Uso1p_bug1p_Bet3p_Bet5p_Trs20p_Trs23p_Trs31p_Trs33p COPII fusion | H2O [cytoplasm] + GTP [cytoplasm] + KLMA 50522 M8 COP coated [cytoplasm] → H+ [cytoplasm] + phosphate [cytoplasm] + GDP [cytoplasm] + KLMA 50522 M8[Golgi] [Golgi] | several | - | - | -
KLMA 50522 M9 ERAD misfold sec Kar2p complex | 23 H2O[endoplasmic reticulum] + 23 ATP [endoplasmic reticulum] + KLMA_50522_M9 [endoplasmic reticulum] → 23 H+[endoplasmic reticulum] + 23 phosphate [endoplasmic reticulum] + 23 ADP [endoplasmic reticulum] + KLMA_50522_M9_misf [endoplasmic reticulum] | several | - | - | -
KLMA_50522_M9_ER demanosylation_s_ERAD3A_sec_Mns1p_complex | 9 H2O[endoplasmic reticulum] + KLMA_50522_M9_misf_G1 [endoplasmic reticulum] → 9 D-mannose [endoplasmic reticulum] + KLMA_50522_M9_misf_G2 [endoplasmic reticulum] | several | - | - | -
KLMA_50522_M9_ERNG_FL_NG_Htm1p_Pdi1P complex ER demanosylation | 9 H2O[endoplasmic reticulum] + KLMA_50522_M9_misf_G2 [endoplasmic reticulum] → 9 D-mannose [endoplasmic reticulum] + KLMA_50522_M9_misf_G3 [endoplasmic reticulum] | several | - | - | -
KLMA 50522 M9 cycle accumulation sec acc kar2p complex | 230 H2O[endoplasmic reticulum] + 230 ATP [endoplasmic reticulum] + KLMA_50522_M9_misf2 [endoplasmic reticulum] → 230 H+[endoplasmic reticulum] + 230 phosphate [endoplasmic reticulum] + 230 ADP [endoplasmic reticulum] + KLMA_50522_M9_misfolding_acc [endoplasmic reticulum] | several | - | - | -
KLMA_60108_ERNG_FLI_NG_Cwh41p_complex ER Glycan trimming I | H2O[endoplasmic reticulum] + KLMA_60108_G3M9 [endoplasmic reticulum] → D-glucose[endoplasmic reticulum] + KLMA_60108_G2M9 [endoplasmic reticulum] | several | - | - | -
KLMA_60108_ERNG_FLII_NG_Rot2p_complex ER Glycan trimming II | H2O[endoplasmic reticulum] + KLMA_60108_G2M9 [endoplasmic reticulum] → D-glucose[endoplasmic reticulum] + KLMA_60108_G1M9 [endoplasmic reticulum] | several | - | - | -
KLMA_60108_ERNG_FLIII_NG_Rot2p_complex ER Glycan trimming III | H2O[endoplasmic reticulum] + KLMA_60108_G1M9 [endoplasmic reticulum] → D-glucose[endoplasmic reticulum] + KLMA_60108_M9 [endoplasmic reticulum] | several | - | - | -
KLMA_60108_ERNG_FLIV_NG_Mns1p_complex ER demanosylation I | H2O[endoplasmic reticulum] + KLMA_60108_M9 [endoplasmic reticulum] → D-mannose [endoplasmic reticulum] + KLMA_60108_M8 [endoplasmic reticulum] | several | - | - | -
KLMA_60108_M8_COPII_TransM_ERGL1B_sec_Sec12p_Sar1p_Sec23p_Sec24p_Bet1p_Bos1p_complex Pre budding complex forming for soluble proteins | H2O[endoplasmic reticulum] + GTP [endoplasmic reticulum] + KLMA_60108_M8 [endoplasmic reticulum] → H+[endoplasmic reticulum] + GDP [endoplasmic reticulum] + phosphate [endoplasmic reticulum] + KLMA_60108_M8_COP_coated [endoplasmic reticulum] | several | - | - | -
KLMA_60108_M8_COPII_common_ERGLA_Sec12p_Sar1p_Sec23p_Sec24p_Erv29p COPII formation | KLMA_60108_M8_COP_coated [endoplasmic reticulum] → KLMA 60108 M8 COP coated [cytoplasm] | several | - | - | -
KLMA_60108_M8_COPII_common_ERGLA_Ypt1p_Uso1p_bug1p_Bet3p_Bet5p_Trs20p_Trs23p_Trs31p_Trs33p COPII fusion | H2O [cytoplasm] + GTP [cytoplasm] + KLMA 60108 M8 COP coated [cytoplasm] → H+ [cytoplasm] + phosphate [cytoplasm] + GDP [cytoplasm] + KLMA 60108 M8[Golgi] [Golgi] | several | - | - | -
KLMA 60108 M9 ERAD misfold sec Kar2p complex | 9 H2O[endoplasmic reticulum] + 9 ATP [endoplasmic reticulum] + KLMA_60108_M9 [endoplasmic reticulum] → 9 H+[endoplasmic reticulum] + 9 phosphate [endoplasmic reticulum] + 9 ADP [endoplasmic reticulum] + KLMA_60108_M9_misf [endoplasmic reticulum] | several | - | - | -
KLMA_60108_M9_ER demanosylation_s_ERAD3A_sec_Mns1p_complex | H2O[endoplasmic reticulum] + KLMA_60108_M9_misf_G1 [endoplasmic reticulum] → D-mannose [endoplasmic reticulum] + KLMA_60108_M9_misf_G2 [endoplasmic reticulum] | several | - | - | -
KLMA_60108_M9_ERNG_FL_NG_Htm1p_Pdi1P complex ER demanosylation | H2O[endoplasmic reticulum] + KLMA_60108_M9_misf_G2 [endoplasmic reticulum] → D-mannose [endoplasmic reticulum] + KLMA_60108_M9_misf_G3 [endoplasmic reticulum] | several | - | - | -
KLMA 60108 M9 cycle accumulation sec acc kar2p complex | 90 H2O[endoplasmic reticulum] + 90 ATP [endoplasmic reticulum] + KLMA_60108_M9_misf2 [endoplasmic reticulum] → 90 H+[endoplasmic reticulum] + 90 phosphate [endoplasmic reticulum] + 90 ADP [endoplasmic reticulum] + KLMA_60108_M9_misfolding_acc [endoplasmic reticulum] | several | - | - | -
KLMA 60158 ERAD misfold sec Kar2p complex | 4 H2O[endoplasmic reticulum] + 4 ATP [endoplasmic reticulum] + KLMA_60158 [endoplasmic reticulum] → 4 H+[endoplasmic reticulum] + 4 phosphate [endoplasmic reticulum] + 4 ADP [endoplasmic reticulum] + KLMA_60158_misf [endoplasmic reticulum] | several | - | - | -
KLMA 60158 cycle accumulation sec acc kar2p complex | 40 H2O[endoplasmic reticulum] + 40 ATP [endoplasmic reticulum] + KLMA_60158_misf2 [endoplasmic reticulum] → 40 H+[endoplasmic reticulum] + 40 phosphate [endoplasmic reticulum] + 40 ADP [endoplasmic reticulum] + KLMA_60158_misfolding_acc [endoplasmic reticulum] | several | - | - | -
KLMA_60158_COPII_TransM_ERGL1B_sec_Sec12p_Sar1p_Sec23p_Sec24p_Bet1p_Bos1p_complex Pre budding complex forming for soluble proteins | H2O[endoplasmic reticulum] + GTP [endoplasmic reticulum] + KLMA_60158 [endoplasmic reticulum] → H+[endoplasmic reticulum] + GDP [endoplasmic reticulum] + phosphate [endoplasmic reticulum] + KLMA_60158_COP_coated [endoplasmic reticulum] | several | - | - | -
KLMA_60158_COPII_common_ERGLA_Sec12p_Sar1p_Sec23p_Sec24p_Erv29p COPII formation | KLMA_60158_COP_coated [endoplasmic reticulum] → KLMA 60158 COP coated [cytoplasm] | several | - | - | -
KLMA_60158_COPII_common_ERGLA_Ypt1p_Uso1p_bug1p_Bet3p_Bet5p_Trs20p_Trs23p_Trs31p_Trs33p COPII fusion | H2O [cytoplasm] + GTP [cytoplasm] + KLMA 60158 COP coated [cytoplasm] → H+ [cytoplasm] + phosphate [cytoplasm] + GDP [cytoplasm] + KLMA_60158[Golgi] [Golgi] | several | - | - | -
KLMA_60191_ERNG_FLI_NG_Cwh41p_complex ER Glycan trimming I | 6 H2O[endoplasmic reticulum] + KLMA_60191_G3M9 [endoplasmic reticulum] → 6 D-glucose[endoplasmic reticulum] + KLMA_60191_G2M9 [endoplasmic reticulum] | several | - | - | -
KLMA_60191_ERNG_FLII_NG_Rot2p_complex ER Glycan trimming II | 6 H2O[endoplasmic reticulum] + KLMA_60191_G2M9 [endoplasmic reticulum] → 6 D-glucose[endoplasmic reticulum] + KLMA_60191_G1M9 [endoplasmic reticulum] | several | - | - | -
KLMA_60191_ERNG_FLIII_NG_Rot2p_complex ER Glycan trimming III | 6 H2O[endoplasmic reticulum] + KLMA_60191_G1M9 [endoplasmic reticulum] → 6 D-glucose[endoplasmic reticulum] + KLMA_60191_M9 [endoplasmic reticulum] | several | - | - | -
KLMA_60191_ERNG_FLIV_NG_Mns1p_complex ER demanosylation I | 6 H2O[endoplasmic reticulum] + KLMA_60191_M9 [endoplasmic reticulum] → 6 D-mannose [endoplasmic reticulum] + KLMA_60191_M8 [endoplasmic reticulum] | several | - | - | -
KLMA_60191_M8_s_COPII_normal_ERGL1A_sec_Sec12p_Sar1p_Sec23p_Sec24p_Erv29p_Bet1p_Bos1p_complex Pre budding complex forming for soluble proteins | H2O[endoplasmic reticulum] + GTP [endoplasmic reticulum] + KLMA_60191_M8 [endoplasmic reticulum] → H+[endoplasmic reticulum] + GDP [endoplasmic reticulum] + phosphate [endoplasmic reticulum] + KLMA_60191_M8_COP_coated [endoplasmic reticulum] | several | - | - | -
KLMA_60191_M8_COPII_common_ERGLA_Sec12p_Sar1p_Sec23p_Sec24p_Erv29p COPII formation | KLMA_60191_M8_COP_coated [endoplasmic reticulum] → KLMA 60191 M8 COP coated [cytoplasm] | several | - | - | -
KLMA_60191_M8_COPII_common_ERGLA_Ypt1p_Uso1p_bug1p_Bet3p_Bet5p_Trs20p_Trs23p_Trs31p_Trs33p COPII fusion | H2O [cytoplasm] + GTP [cytoplasm] + KLMA 60191 M8 COP coated [cytoplasm] → H+ [cytoplasm] + phosphate [cytoplasm] + GDP [cytoplasm] + KLMA 60191 M8[Golgi] [Golgi] | several | - | - | -
KLMA 60191 M9 ERAD misfold sec Kar2p complex | 22 H2O[endoplasmic reticulum] + 22 ATP [endoplasmic reticulum] + KLMA_60191_M9 [endoplasmic reticulum] → 22 H+[endoplasmic reticulum] + 22 phosphate [endoplasmic reticulum] + 22 ADP [endoplasmic reticulum] + KLMA_60191_M9_misf [endoplasmic reticulum] | several | - | - | -
dummyER_DSB_GPI_the luminal part of the protein is attached to a GPI anchor via a phosphoethanolaminethe luminal part of the protein is attached to a GPI anchor via a phosphoethanolamine_GPIR_complex | 0.0394632 6-O-2-O-((2-aminoethyl)phosphoryl)-alpha-D-mannosyl-(1-2)-{alpha-D-mannosyl-2-O-((2-aminoethyl)phosphoryl)-(1-2)-alpha-D-mannosyl-(1-6)-2-O-((2-aminoethyl)phosphoryl)-alpha-D-mannosyl-(1-4)-alpha-D-glucosaminyl}-O-acyl-1-phosphatidyl-1D-myo-inositol [endoplasmic reticulum] + dummyER_DSB [endoplasmic reticulum] → 0.0394632 H2O[endoplasmic reticulum] + dummyER_DSB_GPI_G1 [endoplasmic reticulum] | several | - | - | -
dummyER_DSB_GPI_removes the acyl chain from the inositol_Bst1p | dummyER_DSB_GPI_G1 [endoplasmic reticulum] → 0.0394632 palmitate [endoplasmic reticulum membrane] + dummyER_DSB_GPI_G2 [endoplasmic reticulum] | several | - | - | -